Fructose and mannose metabolism in Enterococcus faecium TX0133C
Subsystem of AGORA2 Enterococcus faecium TX0133C, a genome-scale metabolic model of Enterococcus faecium TX0133C, version 2.01. It holds 24 reactions and 48 genes.

reaction | equation | compartment | EC | gene rule | PMID
ALLULPE: Allulose 6-phosphate epimerase | Allulose 6-phosphate <=> D-Fructose 6-phosphate | cytosol | 5.1.3, 5.1.3.- | WP_002302184.1 or HMPREF9527_RS06960 | -
ADP1P: ADP:D-fructose-6-phosphate 1-phosphotransferase | ADP + D-Fructose 6-phosphate <=> AMP + D-Fructose 1,6-bisphosphate + H+ | cytosol | - | rbsK [WP_002286294.1] or HMPREF9527_RS13650 | -
ITPF6PT: ITP:D-fructose-6-phosphate 1-phosphotransferase | D-Fructose 6-phosphate + ITP(3-) <=> D-Fructose 1,6-bisphosphate + H+ + IDP(3-) | cytosol | - | HMPREF9527_RS00765 or HMPREF9527_RS13710 or HMPREF9527_RS11585 | -
M1PD: mannitol-1-phosphate 5-dehydrogenase | D-Mannitol 1-phosphate + NAD+ <=> D-Fructose 6-phosphate + H+ + NADH | cytosol | 1.1.1.17 | (E6A31_RS10555 [WP_002287246.1] or HMPREF9527_RS06740) or (HMPREF9527_RS06740 or E6A31_RS10555 [WP_002287246.1]) | -
MAN6PI: Mannose-6-Phosphate Isomerase | D-Mannose 6-phosphate <=> D-Fructose 6-phosphate | cytosol | 5.3.1.8 | WP_002287262.1 or HMPREF9527_RS06700 | -
SBTPD: sorbitol-6-phosphate dehydrogenase | NAD+ + D-Sorbitol 6-phosphate <=> D-Fructose 6-phosphate + H+ + NADH | cytosol | 1.1.1.140 | (HMPREF9527_RS04435 or E6A31_RS07170 [WP_002289420.1]) or (E6A31_RS07170 [WP_002289420.1] or HMPREF9527_RS04435) | -
r0191: UTP:D-Fructose-6-Phosphate 1-Phosphotransferase | D-Fructose 6-phosphate + UTP => D-Fructose 1,6-bisphosphate + H+ + UDP | cytosol | - | HMPREF9527_RS13710 or HMPREF9527_RS00765 or HMPREF9527_RS11585 | -
ETLPT: ATP:erythritol 4-phosphotransferase | ATP + Erythritol <=> ADP + D-Erythritol 4-phosphate | cytosol | - | WP_002294668.1 or HMPREF9527_RS02975 | -
FK: Fucokinase | ATP + L-fucose => ADP + L-Fucose 1-phosphate + H+ | cytosol | 2.7.1.52 | HMPREF9527_RS00980 or HMPREF9527_RS06975 or pfkB [WP_002288484.1] or HMPREF9527_RS06235 or WP_002302188.1 | -
MANA4: Alpha-galactosidase (EC 3.2.1.22) | H2O + mannotriose (beta-1,4) <=> D-Galactose + Melibiose | cytosol | 3.2.1.22 | (HMPREF9527_RS03550 or E6A31_RS07485 [WP_002296412.1]) or WP_002296814.1 | -
MLBTLGH: Melibiitol galactohydrolase | H2O + Melibiitol <=> D-Galactose + D-glucitol | cytosol | - | WP_002296814.1 | -
MNLOR: mannitol:NAD+ 1-oxidoreductase | D-Mannitol + NAD+ <=> H+ + D-Mannose + NADH | cytosol | - | WP_002288175.1 or E6A31_RS12025 [WP_002286004.1] | -
HEX4: Hexokinase (D-Mannose:ATP) | ATP + D-Mannose => ADP + H+ + D-Mannose 6-phosphate | cytosol | 2.7.1.1, 2.7.1.7 | - | -
PMANM: Phosphomannomutase | D-Mannose 1-phosphate <=> D-Mannose 6-phosphate | cytosol | 5.4.2.8 | HMPREF9527_RS02060 | -
RMI: L-rhamnose isomerase | L-Rhamnose <=> L-Rhamnulose | cytosol | 5.3.1.14 | (HMPREF9527_RS11650 or WP_002288249.1) or (HMPREF9527_RS11650 or WP_002288249.1) | -
RMK: rhamnulokinase | ATP + L-Rhamnulose => ADP + H+ + L-Rhamnulose 1-phosphate | cytosol | 2.7.1.5 | HMPREF9527_RS11655 or WP_002288250.1 | -
RMPA: Rhamnulose-1-phosphate aldolase | L-Rhamnulose 1-phosphate <=> Dihydroxyacetone phosphate + (S)-lactaldehyde | cytosol | 4.1.2.19 | HMPREF9527_RS11645 or WP_002288248.1 | -
FBA2: D-Fructose 1-Phosphate D-Glyceraldehyde-3-Phosphate-Lyase | D-Fructose 1-phosphate <=> Dihydroxyacetone phosphate + D-Glyceraldehyde | cytosol | 4.1.2.13 | HMPREF9527_RS02660 or HMPREF9527_RS09790 | -
TRIOK: Triokinase | ATP + D-Glyceraldehyde => ADP + Glyceraldehyde 3-phosphate + H+ | cytosol | 2.7.1.28 | WP_002321133.1 or HMPREF9527_RS08455 or HMPREF9527_RS07880 or WP_002320807.1 or WP_002321132.1 or HMPREF9527_RS03650 or HMPREF9527_RS08450 | -
SCALDOR: salicylaldehyde:NAD+ oxidoreductase | H2O + NAD+ + Salicylaldehyde <=> 2 H+ + NADH + Salicylic acid, o-Hydroxybenzoic acid | cytosol | - | HMPREF9527_RS01915 or E6A31_RS02070 [WP_002286873.1] | -
XYLI2: xylose isomerase | D-glucose <=> D-Fructose | cytosol | 5.3.1.5 | (HMPREF9527_RS08520 or WP_002322281.1) or (E6A31_RS08105 [WP_002288574.1] or HMPREF9527_RS09505) | -
HEX7: Hexokinase (D-Fructose:ATP) | ATP + D-Fructose => ADP + D-Fructose 6-phosphate + H+ | cytosol | 2.7.1.1, 2.7.1.4 | - | -
KHK: Ketohexokinase | ATP + D-Fructose => ADP + D-Fructose 1-phosphate + H+ | cytosol | 2.7.1.3 | HMPREF9527_RS09165 | -
r0612: UTP:D-Tagatose 6-phosphate 1-phosphotransferase | D-Tagatose 6-phosphate + UTP <=> H+ + D-Tagatose 1,6-biphosphate + UDP | cytosol | - | HMPREF9527_RS11585 or HMPREF9527_RS13710 or HMPREF9527_RS00765 | -

Genes: rbsK, HMPREF9527_RS13650, WP_002302184.1, HMPREF9527_RS06960, WP_002294668.1, HMPREF9527_RS02975, HMPREF9527_RS02660, HMPREF9527_RS09790, HMPREF9527_RS00980, HMPREF9527_RS06975, pfkB, HMPREF9527_RS06235, WP_002302188.1, HMPREF9527_RS00765, HMPREF9527_RS13710, HMPREF9527_RS11585, HMPREF9527_RS09165, E6A31_RS10555, HMPREF9527_RS06740, WP_002287262.1, HMPREF9527_RS06700, HMPREF9527_RS03550, E6A31_RS07485, WP_002296814.1, WP_002288175.1, E6A31_RS12025, HMPREF9527_RS02060, HMPREF9527_RS11650, WP_002288249.1, HMPREF9527_RS11655, WP_002288250.1, HMPREF9527_RS11645, WP_002288248.1, HMPREF9527_RS04435, E6A31_RS07170, HMPREF9527_RS01915, E6A31_RS02070, WP_002321133.1, HMPREF9527_RS08455, HMPREF9527_RS07880, WP_002320807.1, WP_002321132.1, HMPREF9527_RS03650, HMPREF9527_RS08450, HMPREF9527_RS08520, WP_002322281.1, E6A31_RS08105, HMPREF9527_RS09505